Metabolic pathways - Verticillium alfalfae (part 4 of 9)
KEGG pathway val01100
Organism: Verticillium alfalfae (Eukaryotes > Fungi > Ascomycetes > Sordariomycetes)
Genes are placed on KEGG's reference pathway by orthology. The organism may not use every step.

[Leucine degradation, leucine => acetoacetate + acetyl-CoA (module M00036, partly present)]
8. (S)-3-Hydroxy-3-methylglutaryl-CoA <=> Acetoacetate. (S)-3-Hydroxy-3-methylglutaryl-CoA <=> Acetyl-CoA + Acetoacetate (R01360, EC 4.1.3.4). Catalysed by hydroxymethylglutaryl-CoA lyase: VDBG_01564.

[Methionine biosynthesis, aspartate => homoserine => methionine (module M00017, partly present)]
1. L-Aspartate <=> 4-Phospho-L-aspartate. Reaction R00480 (VDBG_04170), as in step 1 of module M00018.
2. 4-Phospho-L-aspartate <=> L-Aspartate 4-semialdehyde. Reaction R02291 (VDBG_02000), as in step 2 of module M00018.
3. L-Aspartate 4-semialdehyde <=> L-Homoserine. Reaction R01773 (VDBG_08211), as in step 3 of module M00018. Alternatively: Reaction R01775 (VDBG_08211), as in step 3 of module M00018.
4. L-Homoserine <=> O-Succinyl-L-homoserine. Succinyl-CoA + L-Homoserine <=> CoA + O-Succinyl-L-homoserine (R01777, EC 2.3.1.46). Catalysed by homoserine O-acetyltransferase/O-succinyltransferase: VDBG_01001.
5. O-Succinyl-L-homoserine <=> L-Cystathionine. O-Succinyl-L-homoserine + L-Cysteine <=> L-Cystathionine + Succinate (R03260, EC 2.5.1.48). Catalysed by cystathionine gamma-synthase: VDBG_04545, VDBG_09679.
6. From the product of step 3: L-Homoserine <=> O-Phospho-L-homoserine. Reaction R01771 (VDBG_01699), as in step 4 of module M00018.
7. O-Phospho-L-homoserine <=> L-Cystathionine. Reaction R13363. No gene is listed for this step.
8. L-Cystathionine <=> L-Homocysteine. L-Cystathionine + H2O <=> L-Homocysteine + Ammonia + Pyruvate (R01286, EC 4.4.1.13). Catalysed by cysteine-S-conjugate beta-lyase: VDBG_04339.
9. L-Homocysteine <=> L-Methionine. Reaction R00946 or R04405. No gene is listed for this step.

[Methionine salvage pathway (module M00034, partly present)]
1. L-Methionine <=> S-Adenosyl-L-methionine. Orthophosphate + Diphosphate + S-Adenosyl-L-methionine <=> ATP + L-Methionine + H2O (R00177, EC 2.5.1.6). Catalysed by S-adenosylmethionine synthetase: VDBG_06114.
2. S-Adenosyl-L-methionine <=> S-Adenosylmethioninamine. S-Adenosyl-L-methionine + H+ <=> S-Adenosylmethioninamine + CO2 (R00178, EC 4.1.1.50). Catalysed by S-adenosylmethionine decarboxylase: VDBG_06431.
3. S-Adenosylmethioninamine <=> 5'-Methylthioadenosine. S-Adenosylmethioninamine + Putrescine <=> 5'-Methylthioadenosine + Spermidine (R01920, EC 2.5.1.16). Catalysed by spermidine synthase: VDBG_00523.
4. 5'-Methylthioadenosine <=> 5-Methylthio-D-ribose. Reaction R01401. No gene is listed for this step.
5. 5-Methylthio-D-ribose <=> S-Methyl-5-thio-D-ribose 1-phosphate. Reaction R04143. No gene is listed for this step.
  Alternative to steps 4-5: 5'-Methylthioadenosine <=> S-Methyl-5-thio-D-ribose 1-phosphate. 5'-Methylthioadenosine + Orthophosphate <=> Adenine + S-Methyl-5-thio-D-ribose 1-phosphate (R01402, EC 2.4.2.28). Catalysed by 5'-methylthioadenosine phosphorylase: VDBG_07977.
6. S-Methyl-5-thio-D-ribose 1-phosphate <=> S-Methyl-5-thio-D-ribulose 1-phosphate (R04420, EC 5.3.1.23). Catalysed by methylthioribose-1-phosphate isomerase: VDBG_02471.
7. S-Methyl-5-thio-D-ribulose 1-phosphate <=> 2,3-Diketo-5-methylthiopentyl-1-phosphate. Reaction R07392. No gene is listed for this step.
8. 2,3-Diketo-5-methylthiopentyl-1-phosphate <=> 2-Hydroxy-3-keto-5-methylthiopentenyl-1-phosphate. Reaction R07393. No gene is listed for this step.
9. 2-Hydroxy-3-keto-5-methylthiopentenyl-1-phosphate <=> 1,2-Dihydroxy-5-(methylthio)pent-1-en-3-one. Reaction R07394. No gene is listed for this step.
  Alternative to steps 8-9: 2,3-Diketo-5-methylthiopentyl-1-phosphate <=> 1,2-Dihydroxy-5-(methylthio)pent-1-en-3-one. 2,3-Diketo-5-methylthiopentyl-1-phosphate + H2O <=> 1,2-Dihydroxy-5-(methylthio)pent-1-en-3-one + Orthophosphate (R07395, EC 3.1.3.77). Catalysed by enolase-phosphatase E1: VDBG_08645.
10. 1,2-Dihydroxy-5-(methylthio)pent-1-en-3-one <=> 4-Methylthio-2-oxobutanoic acid. 1,2-Dihydroxy-5-(methylthio)pent-1-en-3-one + Oxygen <=> 4-Methylthio-2-oxobutanoic acid + Formate (R07364, EC 1.13.11.54). Catalysed by 1,2-dihydroxy-3-keto-5-methylthiopentene dioxygenase: VDBG_06960.
11. 4-Methylthio-2-oxobutanoic acid => L-Methionine. Reaction R07396 or R12507. No gene is listed for this step.

[GPI-anchor biosynthesis, core oligosaccharide (module M00065, partly present)]
1. 1-Phosphatidyl-D-myo-inositol <=> (GlcNAc)1 (Ino-P)1. UDP-N-acetyl-D-glucosamine + 1-Phosphatidyl-D-myo-inositol <=> UDP + G00143 (R05916, EC 2.4.1.198). Catalysed by phosphatidylinositol N-acetylglucosaminyltransferase subunit A: VDBG_05611; phosphatidylinositol N-acetylglucosaminyltransferase subunit H: VDBG_05230; phosphatidylinositol N-acetylglucosaminyltransferase subunit C: VDBG_01649; phosphatidylinositol N-acetylglucosaminyltransferase subunit Q: VDBG_03611; dolichol phosphate-mannose biosynthesis regulatory protein: VDBG_08874.
2. (GlcNAc)1 (Ino-P)1 <=> (GlcN)1 (Ino-P)1. Reaction R05917. No gene is listed for this step.
3. (GlcN)1 (Ino-P)1 <=> (GlcN)1 (Ino(acyl)-P)1. Reaction R05918. No gene is listed for this step.
4. (GlcN)1 (Ino(acyl)-P)1 <=> (GlcN)1 (Ino(acyl)-P)1 (Man)1. Dolichyl phosphate D-mannose + G00145 <=> Dolichyl phosphate + G00146 (R05919, EC 2.4.1.-). Catalysed by GPI mannosyltransferase 1 subunit M: VDBG_07298.
5. (GlcN)1 (Ino(acyl)-P)1 (Man)1 <=> (GlcN)1 (Ino(acyl)-P)1 (Man)2. G00146 + Dolichyl phosphate D-mannose <=> G13128 + Dolichyl phosphate (R12350, EC 2.4.1.-). Catalysed by GPI mannosyltransferase 2: VDBG_07843.
6. (GlcN)1 (Ino(acyl)-P)1 (Man)2 <=> (GlcN)1 (Ino(acyl)-P)1 (Man)2 (EtN)1 (P)1. G13128 + Phosphatidylethanolamine <=> G00148 + 1,2-Diacyl-sn-glycerol (R12351, EC 2.7.-.-). Catalysed by GPI ethanolamine phosphate transferase 1: VDBG_04342.
7. (GlcN)1 (Ino(acyl)-P)1 (Man)2 (EtN)1 (P)1 <=> (GlcN)1 (Ino(acyl)-P)1 (Man)3 (EtN)1 (P)1. Dolichyl phosphate D-mannose + G00148 <=> Dolichyl phosphate + G00149 (R05922, EC 2.4.1.-). Catalysed by GPI mannosyltransferase 3: VDBG_06685.
8. (GlcN)1 (Ino(acyl)-P)1 (Man)3 (EtN)1 (P)1 <=> (GlcN)1 (Ino(acyl)-P)1 (Man)3 (EtN)2 (P)2. Phosphatidylethanolamine + G00149 <=> 1,2-Diacyl-sn-glycerol + G13044 (R08107, EC 2.7.-.-). Catalysed by GPI ethanolamine phosphate transferase 2/3 subunit F: VDBG_00683; GPI ethanolamine phosphate transferase 3 subunit O: VDBG_06869.
9. (GlcN)1 (Ino(acyl)-P)1 (Man)3 (EtN)2 (P)2 <=> (GlcN)1 (Ino(acyl)-P)1 (Man)3 (EtN)3 (P)3. Phosphatidylethanolamine + G13044 <=> 1,2-Diacyl-sn-glycerol + G13152 (R12702, EC 2.7.-.-). Catalysed by GPI ethanolamine phosphate transferase 2/3 subunit F: VDBG_00683; ethanolamine phosphate transferase 2 subunit G: VDBG_08658.

[Heme biosynthesis, bacteria, glutamyl-tRNA => coproporphyrin III => heme (module M00926, partly present)]
1. L-Glutamyl-tRNA(Glu) <=> (S)-4-Amino-5-oxopentanoate. Reaction R04109. No gene is listed for this step.
2. (S)-4-Amino-5-oxopentanoate <=> 5-Aminolevulinate. Reaction R02272 (VDBG_07881), as in step 3 of module M00121.
3. 5-Aminolevulinate <=> Porphobilinogen. Reaction R00036 (VDBG_00315), as in step 4 of module M00121.
4. Porphobilinogen <=> Hydroxymethylbilane. Reaction R00084 (VDBG_06525), as in step 5 of module M00121.
5. Hydroxymethylbilane <=> Uroporphyrinogen III. Reaction R03165 (VDBG_09706), as in step 6 of module M00121.
6. Uroporphyrinogen III <=> Coproporphyrinogen III. Reaction R03197 (VDBG_04494), as in step 7 of module M00121.
7. Coproporphyrinogen III <=> Coproporphyrin III. Coproporphyrinogen III + 3 Oxygen <=> Coproporphyrin III + 3 Hydrogen peroxide (R04178, EC 1.3.3.15). Catalysed by protoporphyrinogen/coproporphyrinogen III oxidase: VDBG_04944.
8. Coproporphyrin III <=> Fe-coproporphyrin III. Fe-coproporphyrin III + 2 H+ <=> Coproporphyrin III + Fe2+ (R11329, EC 4.99.1.9). Catalysed by protoporphyrin/coproporphyrin ferrochelatase: VDBG_08269.
9. Fe-coproporphyrin III <=> Heme. Reaction R11522. No gene is listed for this step.

[NAD biosynthesis, tryptophan => quinolinate => NAD (module M00912, partly present)]
1. L-Tryptophan <=> L-Formylkynurenine. L-Tryptophan + Oxygen <=> L-Formylkynurenine (R00678, EC 1.13.11.52). Catalysed by indoleamine 2,3-dioxygenase: VDBG_00295, VDBG_04314, VDBG_09667.
2. L-Formylkynurenine <=> L-Kynurenine. L-Formylkynurenine + H2O <=> Formate + L-Kynurenine (R01959, EC 3.5.1.9). Catalysed by kynurenine formamidase: VDBG_00043.
3. L-Kynurenine <=> 3-Hydroxy-L-kynurenine. L-Kynurenine + Oxygen + NADPH + H+ <=> 3-Hydroxy-L-kynurenine + NADP+ + H2O (R01960, EC 1.14.13.9). Catalysed by kynurenine 3-monooxygenase: VDBG_03906.
4. 3-Hydroxy-L-kynurenine <=> 3-Hydroxyanthranilate. 3-Hydroxy-L-kynurenine + H2O <=> 3-Hydroxyanthranilate + L-Alanine (R02668, EC 3.7.1.3). Catalysed by kynureninase: VDBG_09666.
5. 3-Hydroxyanthranilate <=> 2-Amino-3-carboxymuconate semialdehyde. 3-Hydroxyanthranilate + Oxygen <=> 2-Amino-3-carboxymuconate semialdehyde (R02665, EC 1.13.11.6). Catalysed by 3-hydroxyanthranilate 3,4-dioxygenase: VDBG_04559.
6. 2-Amino-3-carboxymuconate semialdehyde <=> Quinolinate. Quinolinate + H2O <=> 2-Amino-3-carboxymuconate semialdehyde (R04293). Non-enzymatic.
7. Quinolinate <=> Nicotinate D-ribonucleotide. Reaction R03348. No gene is listed for this step.
8. Nicotinate D-ribonucleotide <=> Deamino-NAD+. ATP + Nicotinate D-ribonucleotide <=> Diphosphate + Deamino-NAD+ (R03005, EC 2.7.7.1, 2.7.7.18). Catalysed by nicotinamide mononucleotide adenylyltransferase: VDBG_02371; nicotinamide-nucleotide adenylyltransferase: VDBG_05512.
9. Deamino-NAD+ <=> NAD+. ATP + Deamino-NAD+ + L-Glutamine + H2O <=> AMP + Diphosphate + NAD+ + L-Glutamate (R00257, EC 6.3.5.1). Catalysed by NAD+ synthase (glutamine-hydrolysing): VDBG_05871.

[Shikimate pathway, phosphoenolpyruvate + erythrose-4P => chorismate (module M00022, partly present)]
1. Phosphoenolpyruvate + D-Erythrose 4-phosphate <=> 2-Dehydro-3-deoxy-D-arabino-heptonate 7-phosphate. Phosphoenolpyruvate + D-Erythrose 4-phosphate + H2O <=> 2-Dehydro-3-deoxy-D-arabino-heptonate 7-phosphate + Orthophosphate (R01826, EC 2.5.1.54). Catalysed by 3-deoxy-7-phosphoheptulonate synthase: VDBG_04909.
2. 2-Dehydro-3-deoxy-D-arabino-heptonate 7-phosphate <=> 3-Dehydroquinate. 2-Dehydro-3-deoxy-D-arabino-heptonate 7-phosphate <=> 3-Dehydroquinate + Orthophosphate (R03083, EC 4.2.3.4). Catalysed by 3-dehydroquinate synthase: VDBG_08620; pentafunctional AROM polypeptide: VDBG_03429.
3. 3-Dehydroquinate <=> 3-Dehydroshikimate. 3-Dehydroquinate <=> 3-Dehydroshikimate + H2O (R03084, EC 4.2.1.10). Catalysed by 3-dehydroquinate dehydratase I: VDBG_00457; 3-dehydroquinate dehydratase II: VDBG_08508; pentafunctional AROM polypeptide: VDBG_03429.
4. 3-Dehydroshikimate <=> Shikimate. Shikimate + NADP+ <=> 3-Dehydroshikimate + NADPH + H+ (R02413, EC 1.1.1.25). Catalysed by pentafunctional AROM polypeptide: VDBG_03429.
5. Shikimate <=> Shikimate 3-phosphate. ATP + Shikimate <=> ADP + Shikimate 3-phosphate (R02412, EC 2.7.1.71). Catalysed by pentafunctional AROM polypeptide: VDBG_03429.
6. Shikimate 3-phosphate <=> 5-O-(1-Carboxyvinyl)-3-phosphoshikimate. Phosphoenolpyruvate + Shikimate 3-phosphate <=> Orthophosphate + 5-O-(1-Carboxyvinyl)-3-phosphoshikimate (R03460, EC 2.5.1.19). Catalysed by pentafunctional AROM polypeptide: VDBG_03429.
7. 5-O-(1-Carboxyvinyl)-3-phosphoshikimate <=> Chorismate. Reaction R01714. No gene is listed for this step.

[Ubiquinone biosynthesis, eukaryotes, 4-hydroxybenzoate + polyprenyl-PP => ubiquinone (module M00128, partly present)]
1. 4-Hydroxybenzoate + all-trans-Polyprenyl diphosphate <=> 4-Hydroxy-3-polyprenylbenzoate. all-trans-Polyprenyl diphosphate + 4-Hydroxybenzoate <=> 4-Hydroxy-3-polyprenylbenzoate + Diphosphate (R05000, EC 2.5.1.39). Catalysed by 4-hydroxybenzoate polyprenyltransferase: VDBG_03994.
2. 4-Hydroxy-3-polyprenylbenzoate <=> 3,4-Dihydroxy-5-polyprenylbenzoate. 4-Hydroxy-3-polyprenylbenzoate + 2 Reduced [2Fe-2S] ferredoxin + Oxygen + 2 H+ <=> 3,4-Dihydroxy-5-polyprenylbenzoate + 2 Oxidized [2Fe-2S] ferredoxin + H2O (R08770, EC 1.14.15.45). Catalysed by 4-hydroxy-3-polyprenylbenzoate 5-hydroxylase / 2-methoxy-6-polyprenylphenol 4-hydroxylase: VDBG_04706.
3. 3,4-Dihydroxy-5-polyprenylbenzoate <=> 3-Methoxy-4-hydroxy-5-polyprenylbenzoate. 3,4-Dihydroxy-5-polyprenylbenzoate + S-Adenosyl-L-methionine <=> 3-Methoxy-4-hydroxy-5-polyprenylbenzoate + S-Adenosyl-L-homocysteine (R08771, EC 2.1.1.114). Catalysed by polyprenyldihydroxybenzoate methyltransferase / 3-demethylubiquinol 3-O-methyltransferase: VDBG_08067.
4. 3-Methoxy-4-hydroxy-5-polyprenylbenzoate <=> 2-Polyprenyl-6-methoxyphenol. 3-Methoxy-4-hydroxy-5-polyprenylbenzoate <=> 2-Polyprenyl-6-methoxyphenol + CO2 (R08772, EC 4.1.1.130). Catalysed by 4-hydroxy-3-methoxy-5-polyprenylbenzoate decarboxylase: VDBG_02027.
5. 2-Polyprenyl-6-methoxyphenol <=> 2-Methoxy-6-all-trans-polyprenyl-1,4-benzoquinol. 2-Polyprenyl-6-methoxyphenol + 2 Reduced [2Fe-2S] ferredoxin + Oxygen + 2 H+ <=> 2-Methoxy-6-all-trans-polyprenyl-1,4-benzoquinol + 2 Oxidized [2Fe-2S] ferredoxin + H2O (R13426, EC 1.14.15.46). Catalysed by 4-hydroxy-3-polyprenylbenzoate 5-hydroxylase / 2-methoxy-6-polyprenylphenol 4-hydroxylase: VDBG_04706.
6. 2-Methoxy-6-all-trans-polyprenyl-1,4-benzoquinol <=> 5-Methoxy-2-methyl-3-(all-trans-polyprenyl)benzene-1,4-diol. S-Adenosyl-L-methionine + 2-Methoxy-6-all-trans-polyprenyl-1,4-benzoquinol <=> S-Adenosyl-L-homocysteine + 5-Methoxy-2-methyl-3-(all-trans-polyprenyl)benzene-1,4-diol (R09737, EC 2.1.1.201). Catalysed by 2-methoxy-6-polyprenyl-1,4-benzoquinol methylase: VDBG_07908.
7. 5-Methoxy-2-methyl-3-(all-trans-polyprenyl)benzene-1,4-diol => 2-Polyprenyl-3-methyl-6-methoxy-1,4-benzoquinone. Reaction R13456. No gene is listed for this step.
8. 2-Polyprenyl-3-methyl-6-methoxy-1,4-benzoquinone <=> 2-Polyprenyl-3-methyl-5-hydroxy-6-methoxy-1,4-benzoquinone. Reaction R13408. No gene is listed for this step.
9. 2-Polyprenyl-3-methyl-5-hydroxy-6-methoxy-1,4-benzoquinone <=> Ubiquinone. 2-Polyprenyl-3-methyl-5-hydroxy-6-methoxy-1,4-benzoquinone + S-Adenosyl-L-methionine <=> Ubiquinone + S-Adenosyl-L-homocysteine (R08781, EC 2.1.1.64). Catalysed by polyprenyldihydroxybenzoate methyltransferase / 3-demethylubiquinol 3-O-methyltransferase: VDBG_08067.

[De novo pyrimidine biosynthesis, glutamine (+ PRPP) => UMP (module M00051, partly present)]
1. L-Glutamine <=> Carbamoyl phosphate. 2 ATP + L-Glutamine + HCO3- + H2O <=> 2 ADP + Orthophosphate + L-Glutamate + Carbamoyl phosphate (R00575, EC 6.3.5.5). Catalysed by carbamoyl-phosphate synthase small subunit: VDBG_00735; carbamoyl-phosphate synthase / aspartate carbamoyltransferase: VDBG_00866.
2. Carbamoyl phosphate <=> N-Carbamoyl-L-aspartate. Carbamoyl phosphate + L-Aspartate <=> Orthophosphate + N-Carbamoyl-L-aspartate (R01397, EC 2.1.3.2). Catalysed by carbamoyl-phosphate synthase / aspartate carbamoyltransferase: VDBG_00866.
3. N-Carbamoyl-L-aspartate <=> (S)-Dihydroorotate. (S)-Dihydroorotate + H2O <=> N-Carbamoyl-L-aspartate (R01993, EC 3.5.2.3). Catalysed by dihydroorotase: VDBG_08797.
4. (S)-Dihydroorotate <=> Orotate. (S)-Dihydroorotate + Fumarate <=> Orotate + Succinate (R01867, EC 1.3.98.1). Catalysed by dihydroorotate dehydrogenase (fumarate): VDBG_00442. Alternatively: (S)-Dihydroorotate + Quinone <=> Orotate + Hydroquinone (R01868, EC 1.3.5.2). Catalysed by dihydroorotate dehydrogenase: VDBG_01322.
5. Orotate + 5-Phospho-alpha-D-ribose 1-diphosphate <=> Orotidine 5'-phosphate. Orotidine 5'-phosphate + Diphosphate <=> Orotate + 5-Phospho-alpha-D-ribose 1-diphosphate (R01870, EC 2.4.2.10). Catalysed by orotate phosphoribosyltransferase: VDBG_04381.
6. Orotidine 5'-phosphate <=> UMP. Reaction R00965. No gene is listed for this step.

[Purine degradation, xanthine => urea (module M00546, partly present)]
1. Xanthine <=> Urate. Xanthine + NAD+ + H2O <=> Urate + NADH + H+ (R02103, EC 1.17.1.4). Catalysed by xanthine dehydrogenase/oxidase: VDBG_05801. Alternatively: Xanthine + H2O + Oxygen <=> Urate + Hydrogen peroxide (R02107, EC 1.17.3.2). Catalysed by xanthine dehydrogenase/oxidase: VDBG_05801.
2. Urate <=> 5-Hydroxyisourate. Urate + Oxygen + H2O <=> 5-Hydroxyisourate + Hydrogen peroxide (R02106, EC 1.7.3.3). Catalysed by urate oxidase: VDBG_06639.
3. 5-Hydroxyisourate <=> 5-Hydroxy-2-oxo-4-ureido-2,5-dihydro-1H-imidazole-5-carboxylate. 5-Hydroxyisourate + H2O <=> 5-Hydroxy-2-oxo-4-ureido-2,5-dihydro-1H-imidazole-5-carboxylate (R06601, EC 3.5.2.17). Catalysed by 5-hydroxyisourate hydrolase: VDBG_00420.
4. 5-Hydroxy-2-oxo-4-ureido-2,5-dihydro-1H-imidazole-5-carboxylate <=> (S)-Allantoin. Reaction R06604. No gene is listed for this step.
5. (S)-Allantoin <=> Allantoate. (S)-Allantoin + H2O <=> Allantoate (R02425, EC 3.5.2.5). Catalysed by allantoinase: VDBG_03291.
6. Allantoate <=> Urea. Allantoate + H2O <=> (S)-Ureidoglycolate + Urea (R02422, EC 3.5.3.4). Catalysed by allantoicase: VDBG_02999.

[Photorespiration (module M00532, partly present)]
1. D-Ribulose 1,5-bisphosphate <=> 2-Phosphoglycolate + 3-Phospho-D-glycerate. Reaction R03140. No gene is listed for this step.
2. 2-Phosphoglycolate <=> Glycolate. Reaction R01334. No gene is listed for this step.
3. Glycolate + Oxygen <=> Glyoxylate + Hydrogen peroxide. Reaction R00475. No gene is listed for this step.
4. Hydrogen peroxide => Oxygen. 2 Hydrogen peroxide <=> Oxygen + 2 H2O (R00009, EC 1.11.1.6). Catalysed by catalase: VDBG_02745, VDBG_08913, VDBG_09604.
5. From the product of step 3: Glyoxylate + L-Glutamate <=> 2-Oxoglutarate + Glycine. Glycine + 2-Oxoglutarate <=> Glyoxylate + L-Glutamate (R00372, EC 2.6.1.44). Catalysed by alanine-glyoxylate transaminase / serine-glyoxylate transaminase / serine-pyruvate transaminase: VDBG_03393.
  Alternative to step 5: Glyoxylate <=> Glycine. L-Alanine + Glyoxylate <=> Pyruvate + Glycine (R00369, EC 2.6.1.44). Catalysed by alanine-glyoxylate transaminase / serine-glyoxylate transaminase / serine-pyruvate transaminase: VDBG_03393.
6. Glycine <=> L-Serine. Reaction R00945 (VDBG_03593, VDBG_07049), as in step 1 of module M00141.
7. L-Serine + Glyoxylate <=> Hydroxypyruvate + Glycine (R00588, EC 2.6.1.45). Catalysed by alanine-glyoxylate transaminase / serine-glyoxylate transaminase / serine-pyruvate transaminase: VDBG_03393.
8. Hydroxypyruvate <=> D-Glycerate. D-Glycerate + NAD+ <=> Hydroxypyruvate + NADH + H+ (R01388, EC 1.1.1.26). Catalysed by glyoxylate reductase: VDBG_01431.
9. D-Glycerate <=> 3-Phospho-D-glycerate. Reaction R01514. No gene is listed for this step.
10. From the product of step 7: Glycine <=> Ammonia. Reaction R01221 (VDBG_02257, VDBG_09693, VDBG_04426, VDBG_06526), as in step 4 of module M00621.

[Siroheme biosynthesis, glutamyl-tRNA => siroheme (module M00846, partly present)]
1. L-Glutamyl-tRNA(Glu) <=> (S)-4-Amino-5-oxopentanoate. Reaction R04109. No gene is listed for this step.
2. (S)-4-Amino-5-oxopentanoate <=> 5-Aminolevulinate. Reaction R02272 (VDBG_07881), as in step 3 of module M00121.
3. 5-Aminolevulinate <=> Porphobilinogen. Reaction R00036 (VDBG_00315), as in step 4 of module M00121.
4. Porphobilinogen <=> Hydroxymethylbilane. Reaction R00084 (VDBG_06525), as in step 5 of module M00121.
5. Hydroxymethylbilane <=> Uroporphyrinogen III. Reaction R03165 (VDBG_09706), as in step 6 of module M00121.
6. Uroporphyrinogen III <=> Precorrin 2. Reaction R03194. No gene is listed for this step.
7. Precorrin 2 <=> Sirohydrochlorin. Precorrin 2 + NAD+ <=> Sirohydrochlorin + NADH + H+ (R03947, EC 1.3.1.76). Catalysed by precorrin-2 dehydrogenase / sirohydrochlorin ferrochelatase: VDBG_08550.
8. Sirohydrochlorin <=> Siroheme. Siroheme + 2 H+ <=> Fe2+ + Sirohydrochlorin (R02864, EC 4.99.1.4). Catalysed by precorrin-2 dehydrogenase / sirohydrochlorin ferrochelatase: VDBG_08550.

[Riboflavin biosynthesis, fungi, GTP => riboflavin/FMN/FAD (module M00911, partly present)]
1. GTP <=> 2,5-Diamino-6-(5-phospho-D-ribosylamino)pyrimidin-4(3H)-one. GTP + 4 H2O <=> Formate + 2,5-Diamino-6-(5-phospho-D-ribosylamino)pyrimidin-4(3H)-one + 2 Orthophosphate (R00425, EC 3.5.4.25). Catalysed by GTP cyclohydrolase II: VDBG_02145.
2. 2,5-Diamino-6-(5-phospho-D-ribosylamino)pyrimidin-4(3H)-one => 2,5-Diamino-6-(5-phospho-D-ribitylamino)pyrimidin-4(3H)-one. 2,5-Diamino-6-(5-phospho-D-ribosylamino)pyrimidin-4(3H)-one + NADH + H+ <=> 2,5-Diamino-6-(5-phospho-D-ribitylamino)pyrimidin-4(3H)-one + NAD+ (R09375, EC 1.1.1.302). Catalysed by 2,5-diamino-6-(ribosylamino)-4(3H)-pyrimidinone 5'-phosphate reductase: VDBG_01058. Alternatively: 2,5-Diamino-6-(5-phospho-D-ribosylamino)pyrimidin-4(3H)-one + NADPH + H+ <=> 2,5-Diamino-6-(5-phospho-D-ribitylamino)pyrimidin-4(3H)-one + NADP+ (R09376, EC 1.1.1.302). Catalysed by 2,5-diamino-6-(ribosylamino)-4(3H)-pyrimidinone 5'-phosphate reductase: VDBG_01058.
3. 2,5-Diamino-6-(5-phospho-D-ribitylamino)pyrimidin-4(3H)-one <=> 5-Amino-6-(5'-phospho-D-ribitylamino)uracil. Reaction R09377. No gene is listed for this step.
4. 5-Amino-6-(5'-phospho-D-ribitylamino)uracil <=> 5-Amino-6-(1-D-ribitylamino)uracil. Reaction R07280. No gene is listed for this step.
5. New starting compound: D-Ribulose 5-phosphate <=> L-3,4-Dihydroxybutan-2-one 4-phosphate. D-Ribulose 5-phosphate <=> L-3,4-Dihydroxybutan-2-one 4-phosphate + Formate (R07281, EC 4.1.99.12). Catalysed by 3,4-dihydroxy 2-butanone 4-phosphate synthase: VDBG_08068.
6. 5-Amino-6-(1-D-ribitylamino)uracil + L-3,4-Dihydroxybutan-2-one 4-phosphate <=> 6,7-Dimethyl-8-(D-ribityl)lumazine. 5-Amino-6-(1-D-ribitylamino)uracil + L-3,4-Dihydroxybutan-2-one 4-phosphate <=> 6,7-Dimethyl-8-(D-ribityl)lumazine + 2 H2O + Orthophosphate (R04457, EC 2.5.1.78). Catalysed by 6,7-dimethyl-8-ribityllumazine synthase: VDBG_05137.
7. 6,7-Dimethyl-8-(D-ribityl)lumazine <=> Riboflavin. Reaction R00066. No gene is listed for this step.
8. Riboflavin <=> FMN. ATP + Riboflavin <=> ADP + FMN (R00549, EC 2.7.1.26). Catalysed by riboflavin kinase: VDBG_08087.
9. FMN <=> FAD. ATP + FMN <=> Diphosphate + FAD (R00161, EC 2.7.7.2). Catalysed by FAD synthetase: VDBG_01265.

[Ascorbate biosynthesis, animals, glucose-1P => ascorbate (module M00129, partly present)]
1. D-Glucose 1-phosphate <=> UDP-glucose. Reaction R00289 (VDBG_05863), as in step 3 of module M00549.
2. UDP-glucose <=> UDP-glucuronate. UDP-glucose + H2O + 2 NAD+ <=> UDP-glucuronate + 2 NADH + 2 H+ (R00286, EC 1.1.1.22). Catalysed by UDPglucose 6-dehydrogenase: VDBG_03220.
3. UDP-glucuronate <=> beta-D-Glucuronoside. Reaction R01383. No gene is listed for this step.
4. beta-D-Glucuronoside <=> D-Glucuronate. Reaction R01478. No gene is listed for this step.
5. D-Glucuronate <=> L-Gulonate. L-Gulonate + NADP+ <=> D-Glucuronate + NADPH + H+ (R01481, EC 1.1.1.2). Catalysed by alcohol dehydrogenase (NADP+): VDBG_02546, VDBG_02968, VDBG_05152, VDBG_06243, VDBG_07696, VDBG_08153.
6. L-Gulonate <=> L-Gulono-1,4-lactone. L-Gulono-1,4-lactone + H2O <=> L-Gulonate (R02933, EC 3.1.1.17). Catalysed by gluconolactonase: VDBG_08613.
7. L-Gulono-1,4-lactone => Ascorbate. L-Gulono-1,4-lactone + Oxygen <=> L-xylo-Hexulonolactone + Hydrogen peroxide (R03184, EC 1.1.3.8). Catalysed by L-gulonolactone oxidase: VDBG_01857. Then: Ascorbate <=> L-xylo-Hexulonolactone (R00647). Non-enzymatic. Alternatively: L-Gulono-1,4-lactone + Oxygen <=> Ascorbate + Hydrogen peroxide (R10053, EC 1.1.3.8). Catalysed by L-gulonolactone oxidase: VDBG_01857.

[Pantothenate biosynthesis, valine/L-aspartate => pantothenate (module M00119, partly present)]
1. L-Valine <=> 3-Methyl-2-oxobutanoic acid. Reaction R01214 (VDBG_01705, VDBG_02381, VDBG_02728, VDBG_07275, VDBG_08140), as in step 5 of module M00019.
2. 3-Methyl-2-oxobutanoic acid <=> 2-Dehydropantoate. 5,10-Methylenetetrahydrofolate + 3-Methyl-2-oxobutanoic acid + H2O <=> Tetrahydrofolate + 2-Dehydropantoate (R01226, EC 2.1.2.11). Catalysed by 3-methyl-2-oxobutanoate hydroxymethyltransferase: VDBG_08164.
3. 2-Dehydropantoate <=> (R)-Pantoate. (R)-Pantoate + NADP+ <=> 2-Dehydropantoate + NADPH + H+ (R02472, EC 1.1.1.169). Catalysed by 2-dehydropantoate 2-reductase: VDBG_06918.
4. New starting compound: L-Aspartate <=> beta-Alanine. L-Aspartate <=> beta-Alanine + CO2 (R00489, EC 4.1.1.15). Catalysed by glutamate decarboxylase: VDBG_01731, VDBG_08523.
5. (R)-Pantoate + beta-Alanine <=> Pantothenate. ATP + (R)-Pantoate + beta-Alanine <=> AMP + Diphosphate + Pantothenate (R02473, EC 6.3.2.1). Catalysed by pantoate--beta-alanine ligase: VDBG_08373.

[Malonate semialdehyde pathway, propanoyl-CoA => acetyl-CoA (module M00013, partly present)]
1. Propanoyl-CoA <=> Propenoyl-CoA. Reaction R04432 or R12356. No gene is listed for this step.
2. Propenoyl-CoA <=> 3-Hydroxypropionyl-CoA. 3-Hydroxypropionyl-CoA <=> Propenoyl-CoA + H2O (R03045, EC 4.2.1.17, 4.2.1.-). Catalysed by enoyl-CoA hydratase: VDBG_02437, VDBG_02839, VDBG_05776; multifunctional beta-oxidation protein: VDBG_06418.
3. 3-Hydroxypropionyl-CoA <=> 3-Hydroxypropanoate. 3-Hydroxypropanoate + CoA <=> 3-Hydroxypropionyl-CoA + H2O (R03158, EC 3.1.2.4). Catalysed by 3-hydroxyisobutyryl-CoA hydrolase: VDBG_07520.
4. 3-Hydroxypropanoate <=> 3-Oxopropanoate. 3-Hydroxypropanoate + NAD+ <=> 3-Oxopropanoate + NADH + H+ (R01608, EC 1.1.1.59). Catalysed by 3-hydroxyisobutyrate/3-hydroxypropionate dehydrogenase: VDBG_01344.
5. 3-Oxopropanoate <=> Acetyl-CoA. 3-Oxopropanoate + CoA + NAD+ <=> Acetyl-CoA + CO2 + NADH + H+ (R00705, EC 1.2.1.18, 1.2.1.27). Catalysed by malonate-semialdehyde dehydrogenase (acetylating) / methylmalonate-semialdehyde dehydrogenase: VDBG_04579. Alternatively: 3-Oxopropanoate + CoA + NADP+ <=> Acetyl-CoA + CO2 + NADPH + H+ (R00706, EC 1.2.1.18). Catalysed by malonate-semialdehyde dehydrogenase (acetylating) / methylmalonate-semialdehyde dehydrogenase: VDBG_04579.

[Pantothenate biosynthesis, 2-oxoisovalerate/spermine => pantothenate (module M00913, partly present)]
1. 3-Methyl-2-oxobutanoic acid <=> 2-Dehydropantoate. Reaction R01226 (VDBG_08164), as in step 2 of module M00119.
2. 2-Dehydropantoate <=> (R)-Pantoate. Reaction R02472 (VDBG_06918), as in step 3 of module M00119.
3. New starting compound: Spermine <=> 3-Aminopropanal. Spermine + Oxygen + H2O <=> Spermidine + 3-Aminopropanal + Hydrogen peroxide (R09076, EC 1.5.3.16). Catalysed by polyamine oxidase: VDBG_02333.
4. 3-Aminopropanal <=> beta-Alanine. 3-Aminopropanal + NAD+ + H2O <=> beta-Alanine + NADH + H+ (R00904, EC 1.2.1.3). Catalysed by aldehyde dehydrogenase (NAD+): VDBG_01542, VDBG_02594, VDBG_03953, VDBG_05141, VDBG_08711, VDBG_09176.
5. (R)-Pantoate + beta-Alanine <=> Pantothenate. Reaction R02473 (VDBG_08373), as in step 5 of module M00119.

[Thiamine biosynthesis, pyridoxal-5P => TMP/thiamine/TPP (module M00898, partly present)]
1. Glycine + NAD+ <=> ADP-5-ethyl-4-methylthiazole-2-carboxylate. NAD+ + Glycine + [Protein]-L-cysteine <=> ADP-5-ethyl-4-methylthiazole-2-carboxylate + Nicotinamide + [Protein]-dehydroalanine + 3 H2O (R10685, EC 2.4.2.60). Catalysed by cysteine-dependent adenosine diphosphate thiazole synthase: VDBG_03908.
2. ADP-5-ethyl-4-methylthiazole-2-carboxylate <=> 2-(2-Carboxy-4-methylthiazol-5-yl)ethyl phosphate. Reaction R10711. No gene is listed for this step.
3. New starting compound: Pyridoxal phosphate <=> 4-Amino-2-methyl-5-(phosphooxymethyl)pyrimidine. Pyridoxal phosphate + L-Histidine <=> 4-Amino-2-methyl-5-(phosphooxymethyl)pyrimidine (R10686). Catalysed by pyrimidine precursor biosynthesis enzyme: VDBG_09061.
4. 4-Amino-2-methyl-5-(phosphooxymethyl)pyrimidine <=> 4-Amino-5-hydroxymethyl-2-methylpyrimidine diphosphate. ATP + 4-Amino-2-methyl-5-(phosphooxymethyl)pyrimidine <=> ADP + 4-Amino-5-hydroxymethyl-2-methylpyrimidine diphosphate (R04509, EC 2.7.4.7). Catalysed by hydroxymethylpyrimidine/phosphomethylpyrimidine kinase / thiaminase: VDBG_06636.
5. 4-Amino-5-hydroxymethyl-2-methylpyrimidine diphosphate + 2-(2-Carboxy-4-methylthiazol-5-yl)ethyl phosphate <=> Thiamin monophosphate. Reaction R10712. No gene is listed for this step.
6. Thiamin monophosphate <=> Thiamine. Thiamin monophosphate + H2O <=> Thiamine + Orthophosphate (R02135, EC 3.1.3.1, 3.1.3.100, 3.1.3.2). Catalysed by alkaline phosphatase: VDBG_03601, VDBG_06234, VDBG_06614; acid phosphatase: VDBG_08704; low molecular weight phosphotyrosine protein phosphatase: VDBG_02118; thiamine phosphate phosphatase / amino-HMP aminohydrolase: VDBG_05851.
7. Thiamine <=> Thiamin diphosphate. ATP + Thiamine <=> AMP + Thiamin diphosphate (R00619, EC 2.7.6.2). Catalysed by thiamine pyrophosphokinase: VDBG_08599.

[Ornithine biosynthesis, glutamate => ornithine (module M00028, partly present)]
1. L-Glutamate <=> N-Acetyl-L-glutamate. Acetyl-CoA + L-Glutamate <=> CoA + N-Acetyl-L-glutamate (R00259, EC 2.3.1.1). Catalysed by amino-acid N-acetyltransferase: VDBG_04348; glutamate N-acetyltransferase / amino-acid N-acetyltransferase: VDBG_00178.
2. N-Acetyl-L-glutamate <=> N-Acetyl-L-glutamate 5-phosphate. Reaction R02649. No gene is listed for this step.
3. N-Acetyl-L-glutamate 5-phosphate <=> N-Acetyl-L-glutamate 5-semialdehyde. Reaction R03443. No gene is listed for this step.
4. N-Acetyl-L-glutamate 5-semialdehyde <=> N-Acetylornithine. N-Acetylornithine + 2-Oxoglutarate <=> N-Acetyl-L-glutamate 5-semialdehyde + L-Glutamate (R02283, EC 2.6.1.11). Catalysed by acetylornithine aminotransferase: VDBG_05791.
5. N-Acetylornithine <=> L-Ornithine. N-Acetylornithine + H2O <=> Acetate + L-Ornithine (R00669, EC 3.5.1.16). Catalysed by acetylornithine deacetylase: VDBG_02472. Alternatively: N-Acetylornithine + L-Glutamate <=> L-Ornithine + N-Acetyl-L-glutamate (R02282, EC 2.3.1.35). Catalysed by glutamate N-acetyltransferase / amino-acid N-acetyltransferase: VDBG_00178.

[Methionine degradation (module M00035, partly present)]
1. L-Methionine <=> S-Adenosyl-L-methionine. Reaction R00177 (VDBG_06114), as in step 1 of module M00034.
2. S-Adenosyl-L-methionine <=> S-Adenosyl-L-homocysteine. S-Adenosyl-L-methionine + DNA cytosine <=> S-Adenosyl-L-homocysteine + 5-Methylcytosine in DNA (R04858, EC 2.1.1.37). Catalysed by DNA (cytosine-5)-methyltransferase 1: VDBG_01766, VDBG_03598.
3. S-Adenosyl-L-homocysteine <=> L-Homocysteine. S-Adenosyl-L-homocysteine + H2O <=> Adenosine + L-Homocysteine (R00192, EC 3.13.2.1). Catalysed by adenosylhomocysteinase: VDBG_01432.
4. L-Serine + L-Homocysteine <=> L-Cystathionine. Reaction R01290. No gene is listed for this step.

[Fatty acid biosynthesis, initiation (module M00082, partly present)]
1. Acetyl-CoA <=> Malonyl-CoA. Reaction R00742. No gene is listed for this step.
2. Malonyl-CoA <=> Malonyl-[acyl-carrier protein]. Malonyl-CoA + Acyl-carrier protein <=> CoA + Malonyl-[acyl-carrier protein] (R01626, EC 2.3.1.39, 2.3.1.86). Catalysed by [acyl-carrier-protein] S-malonyltransferase: VDBG_00259; fatty acid synthase subunit beta, fungi type: VDBG_01018.
3. From the substrate of step 1: Acetyl-CoA <=> Acetyl-[acyl-carrier protein]. Acetyl-CoA + Acyl-carrier protein <=> CoA + Acetyl-[acyl-carrier protein] (R01624, EC 2.3.1.86). Catalysed by fatty acid synthase subunit beta, fungi type: VDBG_01018.
4. Acetyl-[acyl-carrier protein] + Malonyl-[acyl-carrier protein] <=> Acetoacetyl-[acp]. Reaction R04355 (VDBG_01020, VDBG_08748), as in step 1 of module M00083.
